Pathway: Nucleotide excision repair - Pseudomonas sp. VLB120
KEGG pathway psv03420
Organism: Pseudomonas sp. VLB120 (Prokaryotes > Bacteria > other Gammaproteobacteria > Pseudomonas)
Projected from a reference pathway through KEGG orthologs, so not all of it need apply to this organism.
Only part of this genome's gene assignments is listed here.
Class: Genetic Information Processing > Replication and repair

Genes
  ligB (PVLB_02340): NAD-dependent DNA ligase LigB [K01972; EC 6.5.1.2]
  ligA (PVLB_16700): NAD-dependent DNA ligase LigA [K01972; EC 6.5.1.2]
  PVLB_27552: NAD-dependent DNA ligase [K01972; EC 6.5.1.2]
  PVLB_00710: DNA polymerase I [K02335; EC 2.7.7.7]
  uvrD (PVLB_25355): DNA-dependent helicase II [K03657; EC 5.6.2.4]
  uvrC (PVLB_15460): excinuclease ABC subunit C [K03703]
  PVLB_07955: transcription-repair coupling factor [K03723; EC 5.6.2.4]
  PVLB_13875: DEAD/DEAH box helicase [K10844; EC 5.6.2.3]
